# Sulfur cycle - Sphingomonas glaciei
KEGG pathway sglc01320
Organism: Sphingomonas glaciei (Prokaryotes > Bacteria > Alphaproteobacteria > Sphingomonas)
The steps and any description are KEGG's general ones. This genome's genes are matched to them by orthology.
Class: Pathway map

Reactions
Sulfate => Adenylyl sulfate. ATP + Sulfate <=> Diphosphate + Adenylyl sulfate (R00529, EC 2.7.7.4). Catalysed by bifunctional enzyme CysN/CysC: cysC (M1K48_10455); sulfate adenylyltransferase subunit 2: cysD (M1K48_10450).
Adenylyl sulfate => 3'-Phosphoadenylyl sulfate. ATP + Adenylyl sulfate <=> ADP + 3'-Phosphoadenylyl sulfate (R00509, EC 2.7.1.25). Catalysed by bifunctional enzyme CysN/CysC: cysC.
Hydrogen sulfide => L-Cysteine. O-Acetyl-L-serine + Hydrogen sulfide <=> L-Cysteine + Acetate (R00897, EC 2.5.1.47). Catalysed by cysteine synthase: cysK (M1K48_04765).

Modules complete in this genome
Cysteine biosynthesis, serine => cysteine (M00021)
